SRR9222001.asm1 (Gibbons-Lab/2021_microbiome_course_data): Energy Metabolism
Organism: an organism or community that the file does not name
5 reactions and 8 genes.
The model file names no subsystems; reactions are grouped by the subsystem or pathway that their identifiers have in BiGG, VMH, KEGG or MetaCyc, so a group may be only a fragment of its pathway.

reaction | equation | compartment | EC | gene rule | PMID
Cytochrome-c oxidase (2 protons translocated) periplasm | 2 Ferrocytochrome C [cytosol] + 4 H+ [cytosol] + 0.5 O2 [cytosol] -> 2 Ferricytochrome c [cytosol] + H2O [cytosol] + 2 H+ [periplasm] | several | 1.9.3.1 | - | -
Cytochrome b Cytochrome c electron transfer | Ferricytochrome c + Ferrocytochrome c C42H53FeN8O6S2 <-> Ferricytochrome b + Ferrocytochrome C | cytosol | - | k141_291_298 | -
Cytochrome b Menaquinone oxidoreductase | 2 Ferricytochrome b [cytosol] + Menaquinol 8 [cytosol] -> 2 Ferrocytochrome c C42H53FeN8O6S2 [cytosol] + 2 H+ [periplasm] + Menaquinone 8 [cytosol] | several | - | k141_113_18 | -
Menaquinone:FAD oxidoreductase | FADH2 + Menaquinone 8 -> FAD + Menaquinol 8 | cytosol | - | k141_222_86 or (k141_222_85 and k141_222_86) | -
Hydrogenase (menaquinone8: 2 protons) | Hydrogen [cytosol] + 2 H+ [cytosol] + Menaquinone 8 [cytosol] -> 2 H+ [extracellular space] + Menaquinol 8 [cytosol] | several | - | k141_113_12 and k141_113_13 and k141_113_14 and k141_113_15 | -